molybdenum cofactor biosynthesis in Clostridium sp. CAG:7
Subsystem of 1262832.0 (lanl/friendlyNets), a genome-scale metabolic model of Clostridium sp. CAG:7. It holds 4 reactions and 5 genes.
The model file names no subsystems; reactions are grouped by the subsystem or pathway that their identifiers have in BiGG, VMH, KEGG or MetaCyc, so a group may be only a fragment of its pathway.

1. rxn45425_c0, EC 4.1.99.22
   A(H2) + S-Adenosyl-L-methionine + GTP <-> 5'-Deoxyadenosine + an oxidized electron carrier + (8S)-3',8-cyclo-7,8-dihydroguanosine 5'-triphosphate + L-Methionine + H+  (cytosol)
   Genes: CCY39876.1

2. rxn45996_c0, EC 4.6.1.17
   H2O + (8S)-3',8-cyclo-7,8-dihydroguanosine 5'-triphosphate <-> 8-amino-2,12,12-trihydroxy-4,4a,5a,6,9,10,11,11a,12,12a-decahydro-[1,3,2]dioxaphosphinino[4',5':5,6]pyrano[3,2-g]pteridine 2-oxide + PPi  (cytosol)
   Genes: CCY39878.1

3. ATP:molybdopterin adenylyltransferase (rxn16574_c0), EC 2.7.7.75
   Molybdopterin + ATP <-> PPi + 5'-O-{[({[(5aR,8R,9aR)-2-amino-4-oxo-6-sulfanyl-7-sulfido-3,5,5a,8,9a,10-hexahydro-4H-pyrano[3,2-g]pteridin-8-yl]methoxy}phosphinato)oxy]phosphinato}adenosine  (cytosol)
   Genes: CCY39868.1

4. adenylyl-molybdopterin:molybdate molybdate transferase (AMP-forming) (rxn16583_c0), EC 2.10.1.1
   Molybdate + 5'-O-{[({[(5aR,8R,9aR)-2-amino-4-oxo-6-sulfanyl-7-sulfido-3,5,5a,8,9a,10-hexahydro-4H-pyrano[3,2-g]pteridin-8-yl]methoxy}phosphinato)oxy]phosphinato}adenosine + H+ -> Mo-molybdopterin + H2O + AMP  (cytosol)
   Genes: CCY43251.1 or CCY39883.1